A KEGG organism pathway
Organism: Turicibacter sp. H121 (Prokaryotes > Bacteria > other Bacillota > Turicibacter)
Projected from a reference pathway through KEGG orthologs, so not all of it need apply to this organism.

Reaction sequence 1 (genes listed for only part of it):
(1) Oxaloacetate + Acetyl-CoA => Citrate. Citrate + CoA <=> Acetyl-CoA + H2O + Oxaloacetate (R00351, EC 2.3.3.3). Catalysed by citrate (Re)-synthase: AT726_12005.
(2) Citrate => Isocitrate. Reaction R01325 then R01900 or R01324. No gene is listed for this step.
(3) Isocitrate => 2-Oxoglutarate. Isocitrate + NAD+ <=> 2-Oxoglutarate + CO2 + NADH + H+ (R00709, EC 1.1.1.41). Catalysed by isocitrate dehydrogenase (NAD+): AT726_12015.

Further reactions:
3-Methyl-2-oxobutanoic acid <=> L-Valine. L-Valine + 2-Oxoglutarate <=> 3-Methyl-2-oxobutanoic acid + L-Glutamate (R01214, EC 2.6.1.42). Catalysed by branched-chain amino acid aminotransferase: AT726_09000.
(S)-3-Methyl-2-oxopentanoic acid <=> L-Isoleucine. L-Isoleucine + 2-Oxoglutarate <=> (S)-3-Methyl-2-oxopentanoic acid + L-Glutamate (R02199, EC 2.6.1.42). Catalysed by branched-chain amino acid aminotransferase: AT726_09000.
L-Aspartate => 4-Phospho-L-aspartate. ATP + L-Aspartate <=> ADP + 4-Phospho-L-aspartate (R00480, EC 2.7.2.4). Catalysed by aspartate kinase: AT726_00295, AT726_08315.
4-Phospho-L-aspartate => L-Aspartate 4-semialdehyde. L-Aspartate 4-semialdehyde + Orthophosphate + NADP+ <=> 4-Phospho-L-aspartate + NADPH + H+ (R02291, EC 1.2.1.11). Catalysed by aspartate-semialdehyde dehydrogenase: AT726_00300, AT726_08325.
Pyruvate => Acetyl-CoA. 2 Reduced ferredoxin + Acetyl-CoA + CO2 + 2 H+ <=> 2 Oxidized ferredoxin + Pyruvate + CoA (R01196, EC 1.2.7.1). Catalysed by pyruvate-ferredoxin/flavodoxin oxidoreductase: AT726_09510.
Pyruvate => Acetyl-CoA. Pyruvate + CoA + Oxidized flavodoxin <=> Acetyl-CoA + CO2 + Reduced flavodoxin (R10866, EC 1.2.8.1). Catalysed by pyruvate-ferredoxin/flavodoxin oxidoreductase: AT726_09510.
2-Oxobutanoate <=> (S)-2-Aminobutanoate. (S)-2-Aminobutanoate + 2-Oxoglutarate <=> 2-Oxobutanoate + L-Glutamate (R10991, EC 2.6.1.42). Catalysed by branched-chain amino acid aminotransferase: AT726_09000.
2-Oxobutanoate <=> (S)-2-Aminobutanoate. L-Alanine + 2-Oxobutanoate <=> Pyruvate + (S)-2-Aminobutanoate (R10992, EC 2.6.1.44). Catalysed by alanine-glyoxylate transaminase / (R)-3-amino-2-methylpropionate-pyruvate transaminase: AT726_02030.
4-Methyl-2-oxopentanoate <=> L-Leucine. L-Leucine + 2-Oxoglutarate <=> 4-Methyl-2-oxopentanoate + L-Glutamate (R01090, EC 2.6.1.42). Catalysed by branched-chain amino acid aminotransferase: AT726_09000.
L-Alanine <=> Pyruvate. L-Alanine + Glyoxylate <=> Pyruvate + Glycine (R00369, EC 2.6.1.44). Catalysed by alanine-glyoxylate transaminase / (R)-3-amino-2-methylpropionate-pyruvate transaminase: AT726_02030.
Links 2-Oxo-5-methylthiopentanoic acid and Homomethionine. 2-Oxo-5-methylthiopentanoic acid + L-Amino acid <=> Homomethionine + 2-Oxo acid (R08622, EC 2.6.1.-). Catalysed by branched-chain amino acid aminotransferase: AT726_09000.
Links 2-Oxo-6-methylthiohexanoic acid and Dihomomethionine. 2-Oxo-6-methylthiohexanoic acid + L-Amino acid <=> Dihomomethionine + 2-Oxo acid (R08626, EC 2.6.1.-). Catalysed by branched-chain amino acid aminotransferase: AT726_09000.

This pathway is 2-Oxocarboxylic acid metabolism - Turicibacter sp. H121.
KEGG pathway tur01210
Class: Pathway map

Modules complete in this genome:
Citrate cycle, first carbon oxidation, oxaloacetate => 2-oxoglutarate (M00010)
Pyruvate oxidation, pyruvate => acetyl-CoA (M00307)
